ModelinRefCondition_mgdg180_c (bgoli/cbmpy-dev): Cysteine Metabolism
Organism: an organism or community that the file does not name
6 reactions.
The model file names no subsystems; reactions are grouped by the subsystem or pathway that their identifiers have in BiGG, VMH, KEGG or MetaCyc, so a group may be only a fragment of its pathway.

1. adenylyl-sulfate kinase, EC 2.7.1.25
   ATP + Adenosine 5'-phosphosulfate → ADP + H+ + 3'-Phosphoadenylyl sulfate  (cytosol)

2. phosphoadenylyl-sulfate reductase (thioredoxin), EC 1.8.4.8
   3'-Phosphoadenylyl sulfate + Reduced thioredoxin → 2 H+ + Adenosine 3',5'-bisphosphate + Sulfite + Oxidized thioredoxin  (cytosol)

3. 3',5'-bisphosphate nucleotidase, EC 3.1.3.7, 3.1.3.97
   H2O + Adenosine 3',5'-bisphosphate → Phosphate + AMP  (cytosol)

4. Alanyl aminopeptidase (cys-gly), EC 3.4.11.1, 3.4.11.2, 3.4.11.23
   Cys-Gly + H2O → Glycine + L-Cysteine  (cytosol)

5. cysteine transaminase, EC 2.6.1.1, 2.6.1.3
   2-Oxoglutarate + L-Cysteine ⇌ L-Glutamate + Mercaptopyruvate  (cytosol)

6. cysteine synthase, EC 2.5.1.47, 2.5.1.65
   O-Acetyl-L-serine + Hydrogen sulfide → H+ + Acetate + L-Cysteine  (cytosol)